Pathway: Valine, leucine and isoleucine biosynthesis - Sulfurospirillum diekertiae JPD-1
KEGG pathway sulj00290
Organism: Sulfurospirillum diekertiae JPD-1 (Prokaryotes > Bacteria > Campylobacterota > Sulfurospirillum)
Projected from a reference pathway through KEGG orthologs, so not all of it need apply to this organism.
Class: Metabolism > Amino acid metabolism

## Valine/isoleucine biosynthesis, pyruvate => valine / 2-oxobutanoate => isoleucine (module M00019, complete in this genome)
1. Pyruvate => (S)-2-Acetolactate. (S)-2-Acetolactate + CO2 <=> 2 Pyruvate (R00226, EC 2.2.1.6). Catalysed by acetolactate synthase I/II/III large subunit: SJPD1_1612, SJPD1_2233; acetolactate synthase I/III small subunit: SJPD1_1613.
2. (S)-2-Acetolactate <=> 3-Hydroxy-3-methyl-2-oxobutanoic acid (R05071, EC 1.1.1.86). Catalysed by ketol-acid reductoisomerase: SJPD1_1158.
3. 3-Hydroxy-3-methyl-2-oxobutanoic acid <=> (R)-2,3-Dihydroxy-3-methylbutanoate. (R)-2,3-Dihydroxy-3-methylbutanoate + NADP+ <=> 3-Hydroxy-3-methyl-2-oxobutanoic acid + NADPH + H+ (R04440, EC 1.1.1.86). Catalysed by ketol-acid reductoisomerase: SJPD1_1158.
  Alternative to steps 2-3: (S)-2-Acetolactate => (R)-2,3-Dihydroxy-3-methylbutanoate. (R)-2,3-Dihydroxy-3-methylbutanoate + NADP+ <=> (S)-2-Acetolactate + NADPH + H+ (R04439, EC 1.1.1.86). Catalysed by ketol-acid reductoisomerase: SJPD1_1158.
4. (R)-2,3-Dihydroxy-3-methylbutanoate => 3-Methyl-2-oxobutanoic acid. (R)-2,3-Dihydroxy-3-methylbutanoate <=> 3-Methyl-2-oxobutanoic acid + H2O (R04441, EC 4.2.1.9). Catalysed by dihydroxy-acid dehydratase: SJPD1_0074.
5. 3-Methyl-2-oxobutanoic acid => L-Valine. L-Valine + 2-Oxoglutarate <=> 3-Methyl-2-oxobutanoic acid + L-Glutamate (R01214, EC 2.6.1.42). Catalysed by branched-chain amino acid aminotransferase: SJPD1_0213.
6. New starting compound: 2-Oxobutanoate => (S)-2-Aceto-2-hydroxybutanoate. Pyruvate + 2-Oxobutanoate <=> (S)-2-Aceto-2-hydroxybutanoate + CO2 (R08648, EC 2.2.1.6). Catalysed by acetolactate synthase I/II/III large subunit: SJPD1_1612, SJPD1_2233; acetolactate synthase I/III small subunit: SJPD1_1613.
7. (S)-2-Aceto-2-hydroxybutanoate <=> (R)-3-Hydroxy-3-methyl-2-oxopentanoate (R05069, EC 1.1.1.86). Catalysed by ketol-acid reductoisomerase: SJPD1_1158.
8. (R)-3-Hydroxy-3-methyl-2-oxopentanoate <=> (R)-2,3-Dihydroxy-3-methylpentanoate. (R)-2,3-Dihydroxy-3-methylpentanoate + NADP+ <=> (R)-3-Hydroxy-3-methyl-2-oxopentanoate + NADPH + H+ (R05068, EC 1.1.1.86). Catalysed by ketol-acid reductoisomerase: SJPD1_1158.
9. (R)-2,3-Dihydroxy-3-methylpentanoate => (S)-3-Methyl-2-oxopentanoic acid. (R)-2,3-Dihydroxy-3-methylpentanoate <=> (S)-3-Methyl-2-oxopentanoic acid + H2O (R05070, EC 4.2.1.9). Catalysed by dihydroxy-acid dehydratase: SJPD1_0074.
10. (S)-3-Methyl-2-oxopentanoic acid => L-Isoleucine. L-Isoleucine + 2-Oxoglutarate <=> (S)-3-Methyl-2-oxopentanoic acid + L-Glutamate (R02199, EC 2.6.1.42). Catalysed by branched-chain amino acid aminotransferase: SJPD1_0213.

## Leucine biosynthesis, 2-oxoisovalerate => 2-oxoisocaproate (module M00432, complete in this genome)
1. 3-Methyl-2-oxobutanoic acid + Acetyl-CoA => alpha-Isopropylmalate. alpha-Isopropylmalate + CoA <=> Acetyl-CoA + 3-Methyl-2-oxobutanoic acid + H2O (R01213, EC 2.3.3.13). Catalysed by 2-isopropylmalate synthase: SJPD1_2215, SJPD1_0917.
2. alpha-Isopropylmalate <=> (2R,3S)-3-Isopropylmalate. alpha-Isopropylmalate <=> 2-Isopropylmaleate + H2O (R03968, EC 4.2.1.33). Catalysed by 3-isopropylmalate/(R)-2-methylmalate dehydratase large subunit: SJPD1_2834, SJPD1_0014; 3-isopropylmalate/(R)-2-methylmalate dehydratase small subunit: SJPD1_1892, SJPD1_0015. Then: (2R,3S)-3-Isopropylmalate <=> 2-Isopropylmaleate + H2O (R04001, EC 4.2.1.33). Catalysed by 3-isopropylmalate/(R)-2-methylmalate dehydratase large subunit: SJPD1_2834, SJPD1_0014; 3-isopropylmalate/(R)-2-methylmalate dehydratase small subunit: SJPD1_1892, SJPD1_0015.
3. (2R,3S)-3-Isopropylmalate => 4-Methyl-2-oxopentanoate. (2R,3S)-3-Isopropylmalate + NAD+ <=> (2S)-2-Isopropyl-3-oxosuccinate + NADH + H+ (R04426, EC 1.1.1.85). Catalysed by 3-isopropylmalate dehydrogenase: SJPD1_1891. Then: 4-Methyl-2-oxopentanoate + CO2 <=> (2S)-2-Isopropyl-3-oxosuccinate (R01652). Non-enzymatic.

## Isoleucine biosynthesis, pyruvate => 2-oxobutanoate (module M00535, partly present)
1. Pyruvate => (R)-2-Methylmalate. Reaction R07399. No gene is listed for this step.
2. (R)-2-Methylmalate => 2-Methylmaleate. (R)-2-Methylmalate <=> 2-Methylmaleate + H2O (R03896, EC 4.2.1.35). Catalysed by 3-isopropylmalate/(R)-2-methylmalate dehydratase large subunit: SJPD1_2834, SJPD1_0014; 3-isopropylmalate/(R)-2-methylmalate dehydratase small subunit: SJPD1_1892, SJPD1_0015.
3. 2-Methylmaleate => D-erythro-3-Methylmalate. 2-Methylmaleate + H2O <=> D-erythro-3-Methylmalate (R03898, EC 4.2.1.35). Catalysed by 3-isopropylmalate/(R)-2-methylmalate dehydratase large subunit: SJPD1_2834, SJPD1_0014; 3-isopropylmalate/(R)-2-methylmalate dehydratase small subunit: SJPD1_1892, SJPD1_0015.
4. D-erythro-3-Methylmalate => 2-Oxobutanoate. 2-Oxobutanoate + CO2 + NADH + H+ <=> D-erythro-3-Methylmalate + NAD+ (R00994, EC 1.1.1.85). Catalysed by 3-isopropylmalate dehydrogenase: SJPD1_1891.

## Further reactions
  L-Threonine => 2-Oxobutanoate. L-Threonine <=> 2-Oxobutanoate + Ammonia (R00996, EC 4.3.1.19). Catalysed by threonine dehydratase: SJPD1_1583.
  L-Leucine <=> 4-Methyl-2-oxopentanoate. L-Leucine + 2-Oxoglutarate <=> 4-Methyl-2-oxopentanoate + L-Glutamate (R01090, EC 2.6.1.42). Catalysed by branched-chain amino acid aminotransferase: SJPD1_0213.

## Modules complete in this genome
  Valine/isoleucine biosynthesis, pyruvate => valine / 2-oxobutanoate => isoleucine (M00019)
  Isoleucine biosynthesis, threonine => 2-oxobutanoate => isoleucine (M00570)
  Leucine biosynthesis, 2-oxoisovalerate => 2-oxoisocaproate (M00432)
